Pathway: Metabolic pathways - Selenomonas sp. oral taxon 136 (part 5 of 5)
KEGG pathway selo01100
Organism: Selenomonas sp. oral taxon 136 (Prokaryotes > Bacteria > other Bacillota > Selenomonas)
The steps and any description are KEGG's general ones. This genome's genes are matched to them by orthology.

Further reactions
- Sucrose <=> D-Glucose + D-Fructose. Sucrose + H2O <=> D-Fructose + D-Glucose (R00801, EC 3.2.1.20, 3.2.1.26). Catalysed by alpha-glucosidase: AXE86_03550; beta-fructofuranosidase: AXE86_09410.
- 3-Dehydro-L-gulonate <=> 3-Dehydro-L-gulonate 6-phosphate. 3-Dehydro-L-gulonate + ATP <=> 3-Dehydro-L-gulonate 6-phosphate + ADP (R07127, EC 2.7.1.53). Catalysed by L-xylulokinase: AXE86_09060.
- L-Xylulose <=> L-Xylulose 5-phosphate. ATP + L-Xylulose <=> ADP + L-Xylulose 5-phosphate (R01901, EC 2.7.1.53). Catalysed by L-xylulokinase: AXE86_09060.
- L-Xylulose <=> L-Xylulose 1-phosphate. ATP + L-Xylulose <=> ADP + L-Xylulose 1-phosphate (R01902, EC 2.7.1.5). Catalysed by rhamnulokinase: AXE86_04980.
- O-Succinyl-L-homoserine <=> 2-Oxobutanoate. O-Succinyl-L-homoserine + H2O <=> 2-Oxobutanoate + Succinate + Ammonia (R00999, EC 2.5.1.48). Catalysed by cystathionine gamma-synthase: AXE86_03715.
- O-Succinyl-L-homoserine <=> L-Homocysteine. O-Succinyl-L-homoserine + Hydrogen sulfide <=> L-Homocysteine + Succinate (R01288, EC 2.5.1.48). Catalysed by cystathionine gamma-synthase: AXE86_03715.
- Nicotinate D-ribonucleotide <=> Nicotinate. Nicotinate D-ribonucleotide + Diphosphate + ADP + Orthophosphate <=> Nicotinate + 5-Phospho-alpha-D-ribose 1-diphosphate + ATP + H2O + H+ (R01724, EC 6.3.4.21). Catalysed by nicotinate phosphoribosyltransferase: AXE86_00750.
- Nicotinate <=> Nicotinamide. Nicotinamide + H2O <=> Nicotinate + Ammonia (R01268, EC 3.5.1.19). Catalysed by nicotinamidase/pyrazinamidase: AXE86_06235.
- Nicotinate D-ribonucleotide <=> Nicotinate D-ribonucleoside. Nicotinate D-ribonucleotide + H2O <=> Nicotinate D-ribonucleoside + Orthophosphate (R03346, EC 3.1.3.5). Catalysed by 5'/3'-nucleotidase: AXE86_00120.
- Nicotinate D-ribonucleoside <=> Nicotinate. Nicotinate D-ribonucleoside + Orthophosphate <=> Nicotinate + alpha-D-Ribose 1-phosphate + H+ (R02295, EC 2.4.2.1). Catalysed by purine-nucleoside phosphorylase: AXE86_02895, AXE86_09115.
- NAD+ <=> NADP+. ATP + NAD+ <=> ADP + NADP+ (R00104, EC 2.7.1.23). Catalysed by NAD+ kinase: AXE86_10335.
- NAD+ <=> Nicotinamide. NAD+ + Histone N6-acetyl-L-lysine + H2O <=> Nicotinamide + Histone-L-lysine + O-Acetyl-ADP-ribose + H+ (R10633, EC 2.3.1.286). Catalysed by NAD-dependent protein deacetylase/lipoamidase: AXE86_06590.
- NAD+ <=> Nicotinamide. NAD+ + Protein N6-acetyl-L-lysine + H2O <=> Nicotinamide + Protein lysine + O-Acetyl-ADP-ribose + H+ (R10634, EC 2.3.1.286). Catalysed by NAD-dependent protein deacetylase/lipoamidase: AXE86_06590.
- dGDP <=> dGTP. dGTP + Pyruvate <=> dGDP + Phosphoenolpyruvate (R01858, EC 2.7.1.40). Catalysed by pyruvate kinase: AXE86_04260.
- dGDP <=> dGMP. ATP + dGMP <=> ADP + dGDP (R02090, EC 2.7.4.8). Catalysed by guanylate kinase: AXE86_03155.
- dCDP <=> dCMP. ATP + dCMP <=> ADP + dCDP (R01665, EC 2.7.4.25). Catalysed by CMP/dCMP kinase: AXE86_10955.
- 1,4-beta-D-Mannan <=> D-Mannose. 1,4-beta-D-Mannan + (n-1) H2O <=> n D-Mannose (R01332, EC 3.2.1.78). Catalysed by mannan endo-1,4-beta-mannosidase: AXE86_06150.
- L-Alanine <=> Pyruvate. L-Alanine + NAD+ + H2O <=> Pyruvate + Ammonia + NADH + H+ (R00396, EC 1.4.1.1). Catalysed by alanine dehydrogenase: AXE86_02645, AXE86_02655.
- L-Alanine <=> D-Alanine (R00401, EC 5.1.1.1). Catalysed by alanine racemase: AXE86_02635.
- Formate <=> CO2. Formate + NAD+ <=> H+ + CO2 + NADH (R00519, EC 1.17.1.9). Catalysed by formate dehydrogenase major subunit: AXE86_03750; formate dehydrogenase iron-sulfur subunit: AXE86_03740; formate dehydrogenase subunit gamma: AXE86_03735.
- L-Arginine <=> D-Arginine (R00567, EC 5.1.1.10). Catalysed by amino-acid racemase: AXE86_10760.
- Indole <=> L-Tryptophan. L-Serine + Indole <=> L-Tryptophan + H2O (R00674, EC 4.2.1.20). Catalysed by tryptophan synthase alpha chain: AXE86_01280; tryptophan synthase beta chain: AXE86_01285.
- Pyridoxamine phosphate <=> Pyridoxamine. ATP + Pyridoxamine <=> ADP + Pyridoxamine phosphate (R02493, EC 2.7.1.35). Catalysed by pyridoxine kinase: AXE86_00905.
- D-Gluconic acid <=> 6-Phospho-D-gluconate. ATP + D-Gluconic acid <=> ADP + 6-Phospho-D-gluconate (R01737, EC 2.7.1.12). Catalysed by gluconokinase: AXE86_07050.
- O-Phospho-L-serine <=> L-Cysteine. O-Phospho-L-serine + Hydrogen sulfide <=> L-Cysteine + Orthophosphate (R07274, EC 2.5.1.47). Catalysed by cysteine synthase: AXE86_03725.
- Thymine <=> Thymidine. Thymidine + Orthophosphate <=> Thymine + 2-Deoxy-D-ribose 1-phosphate (R01570, EC 2.4.2.2). Catalysed by pyrimidine-nucleoside phosphorylase: AXE86_09125.
- dTTP <=> dTMP. dTTP + H2O <=> dTMP + Diphosphate (R11323, EC 3.6.1.-). Catalysed by nucleoside triphosphate pyrophosphatase: AXE86_04525.
- Thymidine <=> dTMP. dTMP + H2O <=> Thymidine + Orthophosphate (R01569, EC 3.1.3.5). Catalysed by 5'/3'-nucleotidase: AXE86_00120.
- 7,8-Diaminononanoate <=> 8-Amino-7-(carboxyamino)nonanoate. 7,8-Diaminononanoate + CO2 <=> 8-Amino-7-(carboxyamino)nonanoate (R12933, EC 6.3.3.3). Catalysed by dethiobiotin synthetase: AXE86_06995.
- Biotin <=> Biotinyl-5'-AMP. ATP + Biotin <=> Diphosphate + Biotinyl-5'-AMP (R01074, EC 6.3.4.15). Catalysed by BirA family transcriptional regulator, biotin operon repressor / biotin---[acetyl-CoA-carboxylase] ligase: AXE86_01650.
- Biotinyl-5'-AMP <=> Holo-[carboxylase]. Biotinyl-5'-AMP + Apo-[carboxylase] <=> AMP + Holo-[carboxylase] (R05145, EC 6.3.4.15). Catalysed by BirA family transcriptional regulator, biotin operon repressor / biotin---[acetyl-CoA-carboxylase] ligase: AXE86_01650.
- HCO3- <=> CO2. HCO3- + H+ <=> CO2 + H2O (R10092, EC 4.2.1.1). Catalysed by carbonic anhydrase: AXE86_03065; carbonic anhydrase: AXE86_03210.
- Maltose <=> D-Glucose. Maltose + H2O <=> 2 D-Glucose (R00028, EC 3.2.1.20). Catalysed by alpha-glucosidase: AXE86_03550.
- S-Adenosyl-L-homocysteine <=> S-Inosyl-L-homocysteine. S-Adenosyl-L-homocysteine + H2O <=> S-Inosyl-L-homocysteine + Ammonia (R00193, EC 3.5.4.28). Catalysed by 5-methylthioadenosine/S-adenosylhomocysteine deaminase: AXE86_11290.
- N-Acetylneuraminate <=> N-Acetyl-D-mannosamine. N-Acetylneuraminate <=> N-Acetyl-D-mannosamine + Pyruvate (R01811, EC 4.1.3.3). Catalysed by N-acetylneuraminate lyase: AXE86_05630.
- (2S)-3-Sulfolactaldehyde <=> (S)-3-Sulfolactate. (2S)-3-Sulfolactaldehyde + NAD+ + H2O <=> (S)-3-Sulfolactate + NADH + H+ (R11677, EC 1.2.1.97). Catalysed by 3-sulfolactaldehyde dehydrogenase: AXE86_06620.
- Reduced FMN <=> Prenylated FMNH2. Dimethylallyl phosphate + Reduced FMN <=> Prenylated FMNH2 + Orthophosphate (R11225, EC 2.5.1.129). Catalysed by flavin prenyltransferase: AXE86_03640.
- Molybdoenzyme molybdenum cofactor <=> Guanylyl molybdenum cofactor. Molybdoenzyme molybdenum cofactor + GTP <=> Guanylyl molybdenum cofactor + Diphosphate (R11581, EC 2.7.7.77). Catalysed by molybdopterin-guanine dinucleotide biosynthesis protein: AXE86_03760.
- D-Tagatose 6-phosphate <=> D-Tagatose 1,6-bisphosphate. D-Tagatose 6-phosphate + ATP <=> D-Tagatose 1,6-bisphosphate + ADP (R03236, EC 2.7.1.11). Catalysed by 6-phosphofructokinase 1: AXE86_03915, AXE86_05400; ATP-dependent phosphofructokinase / diphosphate-dependent phosphofructokinase: AXE86_02220.
- D-Tagatose 1,6-bisphosphate <=> D-Glyceraldehyde 3-phosphate. D-Tagatose 1,6-bisphosphate <=> Glycerone phosphate + D-Glyceraldehyde 3-phosphate (R01069, EC 4.1.2.40). Catalysed by tagatose 1,6-diphosphate aldolase GatY/KbaY: AXE86_09070; D-tagatose-1,6-bisphosphate aldolase subunit GatZ/KbaZ: AXE86_05840.
- D-Tagatose 6-phosphate <=> D-Tagatose 1,6-bisphosphate. CTP + D-Tagatose 6-phosphate <=> CDP + D-Tagatose 1,6-bisphosphate (R03237, EC 2.7.1.11). Catalysed by 6-phosphofructokinase 1: AXE86_03915, AXE86_05400.
- D-Tagatose 6-phosphate <=> D-Tagatose 1,6-bisphosphate. UTP + D-Tagatose 6-phosphate <=> UDP + D-Tagatose 1,6-bisphosphate (R03238, EC 2.7.1.11). Catalysed by 6-phosphofructokinase 1: AXE86_03915, AXE86_05400.
- D-Tagatose 6-phosphate <=> D-Tagatose 1,6-bisphosphate. ITP + D-Tagatose 6-phosphate <=> IDP + D-Tagatose 1,6-bisphosphate (R03239, EC 2.7.1.11). Catalysed by 6-phosphofructokinase 1: AXE86_03915, AXE86_05400.
- Glycerone <=> Glycerone phosphate. Phosphoenolpyruvate + Glycerone <=> Pyruvate + Glycerone phosphate (R01012, EC 2.7.1.121). Catalysed by phosphoenolpyruvate---glycerone phosphotransferase subunit DhaK: AXE86_06300; phosphoenolpyruvate---glycerone phosphotransferase subunit DhaL: AXE86_06305, AXE86_08110; phosphoenolpyruvate---glycerone phosphotransferase subunit DhaM: AXE86_03110.
- Agmatine <=> N1-[(S)-3-amino-3-carboxypropyl]agmatine. N1-[(S)-3-amino-3-carboxypropyl]agmatine + NADP+ + H2O <=> Agmatine + L-Aspartate 4-semialdehyde + NADPH + H+ (R13291, EC 1.5.1.55). Catalysed by carboxyaminopropylagmatine dehydrogenase: AXE86_01010.
- N1-[(S)-3-amino-3-carboxypropyl]agmatine <=> N1-(3-Aminopropyl)agmatine. N1-[(S)-3-amino-3-carboxypropyl]agmatine <=> N1-(3-Aminopropyl)agmatine + CO2 (R13284, EC 4.1.1.127). Catalysed by carboxyaminopropylagmatine decarboxylase: AXE86_01005.
- Creatinine <=> Creatine. Creatinine + H2O <=> Creatine (R01884, EC 3.5.2.10). Catalysed by creatinine amidohydrolase: AXE86_05785.
- 3'-Phosphoadenylyl sulfate <=> Adenylyl sulfate. 3'-Phosphoadenylyl sulfate + H2O <=> Adenylyl sulfate + Orthophosphate (R00508, EC 3.1.3.7). Catalysed by bifunctional oligoribonuclease and PAP phosphatase NrnA: AXE86_02025.
- Galactitol <=> Galactitol 1-phosphate. Galactitol + Protein N(pi)-phospho-L-histidine <=> Galactitol 1-phosphate + Protein histidine (R05570, EC 2.7.1.200). Catalysed by galactitol PTS system EIIA component: AXE86_02720, AXE86_06280; galactitol PTS system EIIB component: AXE86_02715, AXE86_06285; galactitol PTS system EIIC component: gatC (AXE86_02710), AXE86_06290, gatC (AXE86_09045).
- Lactose <=> alpha-D-Glucose + D-Galactose. Lactose + H2O <=> alpha-D-Glucose + D-Galactose (R01678, EC 3.2.1.23). Catalysed by beta-galactosidase: AXE86_02880.
- Raffinose <=> Sucrose. Raffinose + H2O <=> D-Galactose + Sucrose (R01103, EC 3.2.1.22). Catalysed by alpha-galactosidase: AXE86_02855.
- Raffinose <=> Melibiose. Raffinose + H2O <=> Melibiose + D-Fructose (R02410, EC 3.2.1.26). Catalysed by beta-fructofuranosidase: AXE86_09410.
- Melibiose <=> D-Glucose. Melibiose + H2O <=> D-Galactose + D-Glucose (R01101, EC 3.2.1.22). Catalysed by alpha-galactosidase: AXE86_02855.
- Stachyose <=> D-Gal alpha 1->6D-Gal alpha 1->6D-Glucose. Stachyose + H2O <=> D-Gal alpha 1->6D-Gal alpha 1->6D-Glucose + D-Fructose (R03635, EC 3.2.1.26). Catalysed by beta-fructofuranosidase: AXE86_09410.
- D-Gal alpha 1->6D-Gal alpha 1->6D-Glucose <=> D-Galactose. D-Gal alpha 1->6D-Gal alpha 1->6D-Glucose + H2O <=> D-Galactose + Melibiose (R05549, EC 3.2.1.22). Catalysed by alpha-galactosidase: AXE86_02855.
- Raffinose <=> Stachyose. Stachyose + H2O <=> Raffinose + D-Galactose (R03634, EC 3.2.1.22). Catalysed by alpha-galactosidase: AXE86_02855.
- sn-Glycerol 3-phosphate <=> Glycerone phosphate. sn-Glycerol 3-phosphate + NAD+ <=> Glycerone phosphate + NADH + H+ (R00842, EC 1.1.1.94). Catalysed by glycerol-3-phosphate dehydrogenase (NAD(P)+): AXE86_10225.
- sn-Glycerol 3-phosphate <=> Glycerone phosphate. sn-Glycerol 3-phosphate + NADP+ <=> Glycerone phosphate + NADPH + H+ (R00844, EC 1.1.1.94). Catalysed by glycerol-3-phosphate dehydrogenase (NAD(P)+): AXE86_10225.
- sn-Glycerol 3-phosphate <=> 1-Acyl-sn-glycerol 3-phosphate. Acyl phosphate + sn-Glycerol 3-phosphate <=> 1-Acyl-sn-glycerol 3-phosphate + Orthophosphate (R12241, EC 2.3.1.275). Catalysed by acyl phosphate:glycerol-3-phosphate acyltransferase: AXE86_11510.
- 1,2-Diacyl-sn-glycerol <=> Phosphatidate. ATP + 1,2-Diacyl-sn-glycerol <=> ADP + Phosphatidate (R02240, EC 2.7.1.107). Catalysed by diacylglycerol kinase (ATP): AXE86_00080.
- 1,2-Diacyl-sn-glycerol <=> 3-D-Glucosyl-1,2-diacylglycerol. UDP-glucose + 1,2-Diacyl-sn-glycerol <=> UDP + 3-D-Glucosyl-1,2-diacylglycerol (R02689, EC 2.4.1.315). Catalysed by processive 1,2-diacylglycerol beta-glucosyltransferase: AXE86_01695.
- 3-D-Glucosyl-1,2-diacylglycerol <=> Diglucosyldiacylglycerol. 3-D-Glucosyl-1,2-diacylglycerol + UDP-glucose <=> Diglucosyldiacylglycerol + UDP (R04377, EC 2.4.1.315). Catalysed by processive 1,2-diacylglycerol beta-glucosyltransferase: AXE86_01695.
- N-Acetyl-D-glucosamine 6-phosphate <=> D-Glucosamine 6-phosphate. N-Acetyl-D-glucosamine 6-phosphate + H2O <=> D-Glucosamine 6-phosphate + Acetate (R02059, EC 3.5.1.25). Catalysed by N-acetylglucosamine-6-phosphate deacetylase: AXE86_05640.
- N-Acetyl-D-glucosamine 6-phosphate <=> N-Acetyl-D-mannosamine 6-phosphate (R02087, EC 5.1.3.9). Catalysed by N-acylglucosamine-6-phosphate 2-epimerase: AXE86_05635.
- Lactosylceramide <=> Globotriaosylceramide. H2O + Globotriaosylceramide <=> D-Galactose + Lactosylceramide (R05961, EC 3.2.1.22). Catalysed by alpha-galactosidase: AXE86_02855.
- Pectate <=> 4-(4-Deoxy-alpha-D-gluc-4-enuronosyl)-D-galacturonate. Pectate <=> 4-(4-Deoxy-alpha-D-gluc-4-enuronosyl)-D-galacturonate + Pectate (R02361, EC 4.2.2.2). Catalysed by pectate lyase: AXE86_04875.
- 5-Dehydro-4-deoxy-D-glucuronate <=> (4S)-4,6-Dihydroxy-2,5-dioxohexanoate (R04383, EC 5.3.1.17). Catalysed by 4-deoxy-L-threo-5-hexosulose-uronate ketol-isomerase: AXE86_05820.
- D-Glucose 6-phosphate <=> D-Glucose. ATP + D-Glucose <=> ADP + D-Glucose 6-phosphate (R00299, EC 2.7.1.1). Catalysed by hexokinase: AXE86_03560, AXE86_09025.
- D-Glucose 6-phosphate <=> D-Fructose 6-phosphate (R00771, EC 5.3.1.9). Catalysed by glucose-6-phosphate isomerase: AXE86_09180.
- Lactosylceramide <=> Glucosylceramide. Lactosylceramide + H2O <=> Glucosylceramide + D-Galactose (R03355, EC 3.2.1.23). Catalysed by beta-galactosidase: AXE86_02880.
- Cys-Gly <=> Glycine + L-Cysteine. Cys-Gly + H2O <=> L-Cysteine + Glycine (R00899, EC 3.4.13.-). Catalysed by dipeptidase D: AXE86_01570.
- R-S-Cysteinylglycine <=> S-Substituted L-cysteine. R-S-Cysteinylglycine + H2O <=> S-Substituted L-cysteine + Glycine (R04951, EC 3.4.13.-). Catalysed by dipeptidase D: AXE86_01570.
- L-Fucose <=> L-Fuculose (R03163, EC 5.3.1.25, 5.3.1.3). Catalysed by L-fucose/D-arabinose isomerase: fucI (AXE86_04975).
- L-Fuculose 1-phosphate <=> Glycerone phosphate. L-Fuculose 1-phosphate <=> Glycerone phosphate + (S)-Lactaldehyde (R02262, EC 4.1.2.17). Catalysed by L-fuculose-phosphate aldolase: AXE86_04990.
- Nitroalkane <=> Nitrite. Ethylnitronate + Oxygen + Reduced FMN <=> Acetaldehyde + Nitrite + FMN + H2O (R00025, EC 1.13.12.16). Catalysed by nitronate monooxygenase: AXE86_09780.
- (R)-Malate <=> Pyruvate. (R)-Malate + NAD+ <=> Pyruvate + CO2 + NADH + H+ (R00215, EC 1.1.1.83). Catalysed by tartrate dehydrogenase/decarboxylase / D-malate dehydrogenase: AXE86_11670.
- (R,R)-Tartaric acid <=> Oxaloacetate. (R,R)-Tartaric acid <=> Oxaloacetate + H2O (R00339, EC 4.2.1.32). Catalysed by L(+)-tartrate dehydratase alpha subunit: AXE86_08615; L(+)-tartrate dehydratase beta subunit: AXE86_08620.
- 4-Hydroxy-2-oxoglutarate <=> Glyoxylate. 4-Hydroxy-2-oxoglutarate <=> Pyruvate + Glyoxylate (R00470, EC 4.1.3.42). Catalysed by 2-dehydro-3-deoxyphosphogluconate aldolase / (4S)-4-hydroxy-2-oxoglutarate aldolase: AXE86_05810.
- L-Asparagine <=> L-Aspartate. L-Asparagine + H2O <=> L-Aspartate + Ammonia (R00485, EC 3.5.1.1). Catalysed by L-asparaginase: AXE86_07435.
- ITP <=> IMP. ITP + H2O <=> IMP + Diphosphate (R00720, EC 3.6.1.66). Catalysed by XTP/dITP diphosphohydrolase: AXE86_09465.
- ITP <=> IDP. ATP + IDP <=> ADP + ITP (R00722, EC 2.7.4.6). Catalysed by nucleoside-diphosphate kinase: AXE86_03205.
- D-Sorbitol <=> D-Fructose. D-Sorbitol + NAD+ <=> D-Fructose + NADH + H+ (R00875, EC 1.1.1.14). Catalysed by L-iditol 2-dehydrogenase: AXE86_02700, AXE86_02705, AXE86_06940, AXE86_07080.
- ADP-ribose <=> D-Ribose 5-phosphate. ADP-ribose + H2O <=> AMP + D-Ribose 5-phosphate (R01054, EC 3.6.1.13, 3.6.1.-). Catalysed by ADP-ribose diphosphatase: AXE86_11415.
- O-Acetyl-L-homoserine <=> L-Homocysteine. O-Acetyl-L-homoserine + Hydrogen sulfide <=> L-Homocysteine + Acetate (R01287, EC 2.5.1.49). Catalysed by O-acetylhomoserine (thiol)-lyase: AXE86_04965.
- 2-Dehydro-3-deoxy-D-xylonate <=> Pyruvate. 2-Dehydro-3-deoxy-D-xylonate <=> Pyruvate + Glycolaldehyde (R01782, EC 4.1.2.28). Catalysed by 2-dehydro-3-deoxy-D-pentonate aldolase: AXE86_07090.
- Cob(I)alamin <=> Cobamide coenzyme. ATP + Cob(I)alamin <=> Triphosphate + Cobamide coenzyme (R01492, EC 2.5.1.17). Catalysed by cob(I)alamin adenosyltransferase: AXE86_03200; cob(I)alamin adenosyltransferase: AXE86_11300, AXE86_11335.
- Deoxycytidine <=> dCMP. dCMP + H2O <=> Deoxycytidine + Orthophosphate (R01664, EC 3.1.3.5). Catalysed by 5'/3'-nucleotidase: AXE86_00120.
- Pyridoxal <=> Pyridoxine. Pyridoxine + NADP+ <=> Pyridoxal + NADPH + H+ (R01708, EC 1.1.1.65). Catalysed by pyridoxine 4-dehydrogenase: AXE86_00670.
- (R)-S-Lactoylglutathione <=> (R)-Lactate. (R)-S-Lactoylglutathione + H2O <=> Glutathione + (R)-Lactate (R01736, EC 3.1.2.6). Catalysed by hydroxyacylglutathione hydrolase: AXE86_07580.
- O-Acetyl-L-homoserine <=> L-Homoserine. Acetyl-CoA + L-Homoserine <=> CoA + O-Acetyl-L-homoserine (R01776, EC 2.3.1.31). Catalysed by homoserine O-succinyltransferase/O-acetyltransferase: AXE86_03475.
- D-Glucosamine <=> D-Glucosamine 6-phosphate. ATP + D-Glucosamine <=> ADP + D-Glucosamine 6-phosphate (R01961, EC 2.7.1.1). Catalysed by hexokinase: AXE86_03560, AXE86_09025.
- O-Acetyl-L-homoserine <=> L-Homocysteine. O-Acetyl-L-homoserine + Thiosulfate + Thioredoxin + H+ <=> L-Homocysteine + Sulfite + Thioredoxin disulfide + Acetate (R02026). Catalysed by cystathionine gamma-synthase: AXE86_03715; O-acetylhomoserine (thiol)-lyase: AXE86_04965.
- D-Mannitol 1-phosphate <=> D-Fructose 6-phosphate. D-Mannitol 1-phosphate + NAD+ <=> D-Fructose 6-phosphate + NADH + H+ (R00758, EC 1.1.1.17). Catalysed by mannitol-1-phosphate 5-dehydrogenase: AXE86_01170.
- Nicotinamide-beta-riboside <=> Nicotinamide. Nicotinamide-beta-riboside + Orthophosphate <=> Nicotinamide + alpha-D-Ribose 1-phosphate (R02294, EC 2.4.2.1). Catalysed by purine-nucleoside phosphorylase: AXE86_02895, AXE86_09115.
- Nicotinamide-beta-riboside <=> Nicotinamide D-ribonucleotide. Nicotinamide D-ribonucleotide + H2O <=> Nicotinamide-beta-riboside + Orthophosphate (R02323, EC 3.1.3.5). Catalysed by 5'/3'-nucleotidase: AXE86_00120.
- Nicotinamide D-ribonucleotide <=> NAD+. ATP + Nicotinamide D-ribonucleotide <=> Diphosphate + NAD+ (R00137, EC 2.7.7.18). Catalysed by nicotinate-nucleotide adenylyltransferase: AXE86_10075.
- Nicotinamide D-ribonucleotide <=> Nicotinate D-ribonucleotide. Nicotinamide D-ribonucleotide + H2O <=> Nicotinate D-ribonucleotide + Ammonia (R02322, EC 3.5.1.42). Catalysed by nicotinamide-nucleotide amidase: AXE86_11685.
- L-Rhamnulose <=> L-Rhamnulose 1-phosphate. ATP + L-Rhamnulose <=> ADP + L-Rhamnulose 1-phosphate (R03014, EC 2.7.1.5). Catalysed by rhamnulokinase: AXE86_04980.
- Deoxycytidine <=> Deoxyuridine. Deoxycytidine + H2O <=> Deoxyuridine + Ammonia (R02485, EC 3.5.4.5). Catalysed by cytidine deaminase: AXE86_07625.
- Deoxyuridine <=> dUMP. dUMP + H2O <=> Deoxyuridine + Orthophosphate (R02102, EC 3.1.3.5). Catalysed by 5'/3'-nucleotidase: AXE86_00120.
- Deoxyuridine <=> Uracil. Deoxyuridine + Orthophosphate <=> Uracil + 2-Deoxy-D-ribose 1-phosphate (R02484, EC 2.4.2.2, 2.4.2.1). Catalysed by pyrimidine-nucleoside phosphorylase: AXE86_09125; purine-nucleoside phosphorylase: AXE86_02895, AXE86_09115.
- (R)-S-Lactoylglutathione <=> Methylglyoxal. (R)-S-Lactoylglutathione <=> Glutathione + Methylglyoxal (R02530, EC 4.4.1.5). Catalysed by lactoylglutathione lyase: AXE86_01750.
- Mannitol <=> D-Mannitol 1-phosphate. Protein N(pi)-phospho-L-histidine + Mannitol <=> Protein histidine + D-Mannitol 1-phosphate (R02704, EC 2.7.1.197). Catalysed by mannitol PTS system EIICBA or EIICB component: AXE86_01175.
- beta-D-Fructose 6-phosphate <=> alpha-D-Glucose 6-phosphate. alpha-D-Glucose 6-phosphate <=> beta-D-Fructose 6-phosphate (R02740, EC 5.3.1.9). Catalysed by glucose-6-phosphate isomerase: AXE86_09180.
- 2-Deoxy-D-ribose 1-phosphate <=> 2-Deoxy-D-ribose 5-phosphate (R02749, EC 5.4.2.7). Catalysed by phosphopentomutase: AXE86_09120.
- 2-Deoxy-D-ribose 5-phosphate <=> D-Glyceraldehyde 3-phosphate. 2-Deoxy-D-ribose 5-phosphate <=> D-Glyceraldehyde 3-phosphate + Acetaldehyde (R01066, EC 4.1.2.4). Catalysed by deoxyribose-phosphate aldolase: AXE86_06275.
- 2-Deoxy-D-ribose 5-phosphate <=> Deoxyribose. 2-Deoxy-D-ribose 5-phosphate + ADP <=> Deoxyribose + ATP (R02750, EC 2.7.1.229). Catalysed by deoxyribokinase: AXE86_06770.
- 3-Oxoacyl-[acyl-carrier protein] <=> (3R)-3-Hydroxyacyl-[acyl-carrier protein]. (3R)-3-Hydroxyacyl-[acyl-carrier protein] + NADP+ <=> 3-Oxoacyl-[acyl-carrier protein] + NADPH + H+ (R02767, EC 1.1.1.100). Catalysed by 3-oxoacyl-[acyl-carrier protein] reductase: AXE86_09055, AXE86_09770.
- (3R)-3-Hydroxyacyl-[acyl-carrier protein] <=> trans-2,3-Dehydroacyl-[acyl-carrier protein]. (3R)-3-Hydroxyacyl-[acyl-carrier protein] <=> trans-2,3-Dehydroacyl-[acyl-carrier protein] + H2O (R10208, EC 4.2.1.59). Catalysed by 3-hydroxyacyl-[acyl-carrier-protein] dehydratase: AXE86_03335.
- UDP-N-acetylmuramoyl-L-alanine <=> UDP-N-acetylmuramoyl-L-alanyl-D-glutamate. ATP + UDP-N-acetylmuramoyl-L-alanine + D-Glutamate <=> ADP + Orthophosphate + UDP-N-acetylmuramoyl-L-alanyl-D-glutamate (R02783, EC 6.3.2.9). Catalysed by UDP-N-acetylmuramoylalanine--D-glutamate ligase: AXE86_02760.
- UDP-N-acetylmuramoyl-L-alanyl-gamma-D-glutamyl-L-lysine <=> UDPMurNAc(oyl-L-Ala-D-gamma-Glu-L-Lys-D-Ala-D-Ala). ATP + UDP-N-acetylmuramoyl-L-alanyl-gamma-D-glutamyl-L-lysine + D-Alanyl-D-alanine <=> ADP + Orthophosphate + UDPMurNAc(oyl-L-Ala-D-gamma-Glu-L-Lys-D-Ala-D-Ala) (R04573, EC 6.3.2.10). Catalysed by UDP-N-acetylmuramoyl-tripeptide--D-alanyl-D-alanine ligase: AXE86_02770.
- UDPMurNAc(oyl-L-Ala-D-gamma-Glu-L-Lys-D-Ala-D-Ala) <=> MurAc(oyl-L-Ala-D-gamma-Glu-L-Lys-D-Ala-D-Ala)-diphospho-undecaprenol. UDPMurNAc(oyl-L-Ala-D-gamma-Glu-L-Lys-D-Ala-D-Ala) + di-trans,poly-cis-Undecaprenyl phosphate <=> UMP + MurAc(oyl-L-Ala-D-gamma-Glu-L-Lys-D-Ala-D-Ala)-diphospho-undecaprenol (R05629, EC 2.7.8.13). Catalysed by phospho-N-acetylmuramoyl-pentapeptide-transferase: AXE86_02765.
- MurAc(oyl-L-Ala-D-gamma-Glu-L-Lys-D-Ala-D-Ala)-diphospho-undecaprenol <=> Undecaprenyl-diphospho-N-acetylmuramoyl-(N-acetylglucosamine)-L-alanyl-gamma-D-glutamyl-L-lysyl-D-alanyl-D-alanine. MurAc(oyl-L-Ala-D-gamma-Glu-L-Lys-D-Ala-D-Ala)-diphospho-undecaprenol + UDP-N-acetyl-alpha-D-glucosamine <=> Undecaprenyl-diphospho-N-acetylmuramoyl-(N-acetylglucosamine)-L-alanyl-gamma-D-glutamyl-L-lysyl-D-alanyl-D-alanine + UDP (R05662, EC 2.4.1.227). Catalysed by UDP-N-acetylglucosamine--N-acetylmuramyl-(pentapeptide) pyrophosphoryl-undecaprenol N-acetylglucosamine transferase: AXE86_02755.
- XTP <=> Xanthosine 5'-phosphate. XTP + H2O <=> Xanthosine 5'-phosphate + Diphosphate (R02720, EC 3.6.1.66). Catalysed by XTP/dITP diphosphohydrolase: AXE86_09465.
- Pantetheine <=> Pantetheine 4'-phosphate. ATP + Pantetheine <=> ADP + Pantetheine 4'-phosphate (R02971, EC 2.7.1.33). Catalysed by type III pantothenate kinase: AXE86_01645.
- 3-Mercaptolactate <=> Mercaptopyruvate. 3-Mercaptolactate + NAD+ <=> Mercaptopyruvate + NADH + H+ (R03104, EC 1.1.1.27). Catalysed by L-lactate dehydrogenase: AXE86_04780.
- O-Acetyl-L-homoserine <=> L-Cystathionine. O-Acetyl-L-homoserine + L-Cysteine <=> L-Cystathionine + Acetate (R03217, EC 2.5.1.48). Catalysed by cystathionine gamma-synthase: AXE86_03715.
- 2',3'-Cyclic AMP <=> 3'-AMP. 2',3'-Cyclic AMP + H2O <=> 3'-AMP (R03537, EC 3.1.4.16). Catalysed by 2',3'-cyclic-nucleotide 2'-phosphodiesterase: AXE86_08415.
- 3'-AMP <=> Adenosine. 3'-AMP + H2O <=> Adenosine + Orthophosphate (R01562, EC 3.1.3.6). Catalysed by 5'/3'-nucleotidase: AXE86_00120.
- 2',3'-Cyclic UMP <=> 3'-UMP. 2',3'-Cyclic UMP + H2O <=> 3'-UMP (R03538, EC 3.1.4.16). Catalysed by 2',3'-cyclic-nucleotide 2'-phosphodiesterase: AXE86_08415.
- 3'-UMP <=> Uridine. 3'-UMP + H2O <=> Uridine + Orthophosphate (R01877, EC 3.1.3.6). Catalysed by 5'/3'-nucleotidase: AXE86_00120.
- Carbamate <=> Carbamoyl phosphate. ATP + Carbamate <=> ADP + Carbamoyl phosphate (R01395, EC 6.3.5.5). Catalysed by carbamoyl-phosphate synthase large subunit: AXE86_00635; carbamoyl-phosphate synthase small subunit: AXE86_00640.
- D-Allose 6-phosphate <=> D-Allulose 6-phosphate (R09030, EC 5.3.1.6). Catalysed by ribose 5-phosphate isomerase B: AXE86_02115, AXE86_02695.
- L-Selenocysteine <=> L-Alanine + Hydrogen selenide. L-Selenocysteine + Reduced acceptor <=> Hydrogen selenide + L-Alanine + Acceptor (R03599, EC 4.4.1.16). Catalysed by cysteine desulfurase / selenocysteine lyase: AXE86_09605.
- Glutaminyl-tRNA <=> L-Glutamine. ATP + L-Glutamine + tRNA(Gln) <=> AMP + Diphosphate + Glutaminyl-tRNA (R03652, EC 6.1.1.18). Catalysed by glutaminyl-tRNA synthetase: AXE86_01850.
- Glutaminyl-tRNA <=> L-Glutamyl-tRNA(Gln). Glutaminyl-tRNA + L-Glutamate + Orthophosphate + ADP <=> L-Glutamyl-tRNA(Gln) + L-Glutamine + ATP + H2O (R03905, EC 6.3.5.7). Catalysed by aspartyl-tRNA(Asn)/glutamyl-tRNA(Gln) amidotransferase subunit A: gatA (AXE86_00020); aspartyl-tRNA(Asn)/glutamyl-tRNA(Gln) amidotransferase subunit B: AXE86_00015; aspartyl-tRNA(Asn)/glutamyl-tRNA(Gln) amidotransferase subunit C: AXE86_00025.
- 2',3'-Cyclic CMP <=> 3'-CMP. 2',3'-Cyclic CMP + H2O <=> 3'-CMP (R03929, EC 3.1.4.16). Catalysed by 2',3'-cyclic-nucleotide 2'-phosphodiesterase: AXE86_08415.
- 3'-CMP <=> Cytidine. 3'-CMP + H2O <=> Cytidine + Orthophosphate (R02370, EC 3.1.3.6). Catalysed by 5'/3'-nucleotidase: AXE86_00120.
- 2-Aminoethylphosphonate <=> Phosphonoacetaldehyde. 2-Aminoethylphosphonate + Pyruvate <=> Phosphonoacetaldehyde + L-Alanine (R04152, EC 2.6.1.37). Catalysed by 2-aminoethylphosphonate-pyruvate transaminase: AXE86_05265.
- alpha-D-Galactosyl-(1->4)-beta-D-galactosyl-(1->4)-beta-D-glucosyl-(1<->1)-ceramide <=> Lactosylceramide. alpha-D-Galactosyl-(1->4)-beta-D-galactosyl-(1->4)-beta-D-glucosyl-(1<->1)-ceramide + H2O <=> D-Galactose + Lactosylceramide (R03618, EC 3.2.1.22). Catalysed by alpha-galactosidase: AXE86_02855.
- L-Selenocysteine <=> L-Selenocystathionine. O-Phosphorylhomoserine + L-Selenocysteine <=> L-Selenocystathionine + Orthophosphate (R04944, EC 2.5.1.48). Catalysed by cystathionine gamma-synthase: AXE86_03715.
- L-Selenocystathionine <=> Selenohomocysteine. L-Selenocystathionine + H2O <=> Selenohomocysteine + Ammonia + Pyruvate (R04941, EC 4.4.1.13). Catalysed by cysteine-S-conjugate beta-lyase: AXE86_03720.
- Selenohomocysteine <=> L-Selenomethionine. Selenohomocysteine + 5-Methyltetrahydropteroyltri-L-glutamate <=> L-Selenomethionine + Tetrahydropteroyltri-L-glutamate (R09365, EC 2.1.1.13). Catalysed by 5-methyltetrahydrofolate--homocysteine methyltransferase: AXE86_09520; methionine synthase / methylenetetrahydrofolate reductase (NADH): AXE86_09525.
- L-Selenomethionine <=> Selenomethionyl-tRNA(Met). ATP + L-Selenomethionine + tRNA(Met) <=> AMP + Diphosphate + Selenomethionyl-tRNA(Met) (R04773, EC 6.1.1.10). Catalysed by methionyl-tRNA synthetase: AXE86_07535.
- L-Selenocysteine <=> L-Selenocystathionine. O-Succinyl-L-homoserine + L-Selenocysteine <=> L-Selenocystathionine + Succinate (R04946, EC 2.5.1.48). Catalysed by cystathionine gamma-synthase: AXE86_03715.
- 2',3'-Cyclic GMP <=> Guanosine 3'-phosphate. 2',3'-Cyclic GMP + H2O <=> Guanosine 3'-phosphate (R05135, EC 3.1.4.16). Catalysed by 2',3'-cyclic-nucleotide 2'-phosphodiesterase: AXE86_08415.
- Guanosine 3'-phosphate <=> Guanosine. Guanosine 3'-phosphate + H2O <=> Guanosine + Orthophosphate (R02148, EC 3.1.3.6). Catalysed by 5'/3'-nucleotidase: AXE86_00120.
- Cobalt-precorrin 3 <=> Cobalt-precorrin 4. Cobalt-precorrin 3 + S-Adenosyl-L-methionine <=> Cobalt-precorrin 4 + S-Adenosyl-L-homocysteine (R05809, EC 2.1.1.131). Catalysed by precorrin-3B C17-methyltransferase / cobalt-factor III methyltransferase: cbiH.
- D-Sorbitol <=> Sorbitol 6-phosphate. Protein N(pi)-phospho-L-histidine + D-Sorbitol <=> Protein histidine + Sorbitol 6-phosphate (R05820, EC 2.7.1.198). Catalysed by glucitol/sorbitol PTS system EIIA component: AXE86_03025, AXE86_07070, AXE86_07445, AXE86_09400.
- (R,R)-Tartaric acid <=> 2-Hydroxy-3-oxosuccinate. (R,R)-Tartaric acid + NAD+ <=> 2-Hydroxy-3-oxosuccinate + NADH + H+ (R06180, EC 1.1.1.93). Catalysed by tartrate dehydrogenase/decarboxylase / D-malate dehydrogenase: AXE86_11670.
- scyllo-Inositol <=> 2,4,6/3,5-Pentahydroxycyclohexanone. scyllo-Inositol + NADP+ <=> 2,4,6/3,5-Pentahydroxycyclohexanone + NADPH + H+ (R09954, EC 1.1.1.-). Catalysed by scyllo-inositol 2-dehydrogenase (NADP+): AXE86_02140.
- (S)-2-Aminobutanoate <=> 2-Oxobutanoate. (S)-2-Aminobutanoate + 2-Oxoglutarate <=> 2-Oxobutanoate + L-Glutamate (R10991, EC 2.6.1.42). Catalysed by branched-chain amino acid aminotransferase: AXE86_08190.
- (S)-2-Aminobutanoate <=> 2-Oxobutanoate. L-Alanine + 2-Oxobutanoate <=> Pyruvate + (S)-2-Aminobutanoate (R10992, EC 2.6.1.44). Catalysed by alanine-glyoxylate transaminase / (R)-3-amino-2-methylpropionate-pyruvate transaminase: AXE86_02480.
- H. pylori KDO2-lipid IVA <=> Stearoyl-KDO2-lipid IVA. Octadecanoyl-[acyl-carrier protein] + H. pylori KDO2-lipid IVA <=> Stearoyl-KDO2-lipid IVA + Acyl-carrier protein (R12193, EC 2.3.1.-). Catalysed by Kdo2-lipid IVA lauroyltransferase/acyltransferase: AXE86_03285, AXE86_08095.
- Acyl-[acyl-carrier protein] <=> Acyl phosphate. Acyl-[acyl-carrier protein] + Orthophosphate <=> Acyl phosphate + Acyl-carrier protein (R12240, EC 2.3.1.274). Catalysed by phosphate acyltransferase: AXE86_09750.
- Acyl-[acyl-carrier protein] + Malonyl-[acyl-carrier protein] <=> 3-Oxoacyl-[acyl-carrier protein] + CO2 + Acyl-carrier protein (R02768, EC 2.3.1.179). Catalysed by 3-oxoacyl-[acyl-carrier-protein] synthase II: AXE86_09785.

Other genes on the map
- AXE86_05065: ATP synthase F0 subunit A [K02108]
- AXE86_05055: ATP synthase F0 subunit B [K02109]
- AXE86_05060: ATP synthase F0 subunit C [K02110]
- AXE86_05045: ATP synthase subunit alpha [K02111; EC 7.1.2.2, 7.2.2.1]
- AXE86_05035: ATP synthase subunit beta [K02112; EC 7.1.2.2, 7.2.2.1]
- AXE86_05050: ATP synthase F1 subunit delta [K02113]
- AXE86_05030: ATP synthase F1 subunit epsilon [K02114]
- AXE86_05040: F0F1 ATP synthase subunit gamma [K02115]
- AXE86_04985: fucose isomerase [K02431; EC 5.1.3.29]
- AXE86_05645: glucosamine-6-phosphate deaminase [K02564; EC 3.5.99.6]
- AXE86_04710: lipopolysaccharide heptosyltransferase I [K02841; EC 2.4.99.23]
- AXE86_04705: heptosyltransferase [K02843; EC 2.4.99.24]
- AXE86_08490: pyridine nucleotide-disulfide oxidoreductase [K03885; EC 1.6.5.9]
- AXE86_01465: cell division protein FtsI [K05364]
- AXE86_11385: penicillin-binding protein [K05366; EC 2.4.99.28, 3.4.16.4]
- AXE86_00795: peptidoglycan glycosyltransferase [K05515; EC 3.4.16.4]
- AXE86_03730: peptidoglycan glycosyltransferase [K08384]

Modules complete in this genome
- Lysine biosynthesis, DAP dehydrogenase pathway, aspartate => lysine (M00526)
- Lysine biosynthesis, DAP aminotransferase pathway, aspartate => lysine (M00527)
- Valine/isoleucine biosynthesis, pyruvate => valine / 2-oxobutanoate => isoleucine (M00019)
- Cysteine biosynthesis, serine => cysteine (M00021)
- Tryptophan biosynthesis, chorismate => tryptophan (M00023)
- Phenylalanine biosynthesis, chorismate => phenylpyruvate => phenylalanine (M00024)
- Tyrosine biosynthesis, chorismate => HPP => tyrosine (M00025)
- Histidine biosynthesis, PRPP => histidine (M00026)
- Ornithine biosynthesis, glutamate => ornithine (M00028)
- Guanine ribonucleotide biosynthesis, IMP => GDP,GTP (M00050)
- Pyrimidine ribonucleotide biosynthesis, UMP => UDP/UTP,CDP/CTP (M00052)
- Polyamine biosynthesis, arginine => agmatine => putrescine => spermidine (M00133)
- CMP-KDO biosynthesis, ribulose-5P => CMP-KDO (M00063)
- ADP-LDmanHep biosynthesis, sedoheptulose-7P => ADP-LDmanHep (M00064)
- C1-unit interconversion, prokaryotes (M00140)
- Citrate cycle, second carbon oxidation, 2-oxoglutarate => oxaloacetate (M00011)
- Glycolysis, core module involving three-carbon compounds (M00002)
- Gluconeogenesis, oxaloacetate => fructose-6P (M00003)
- PRPP biosynthesis, ribose-5P => PRPP (M00005)
- Glycolysis (Embden-Meyerhof pathway), glucose => pyruvate (M00001)
- Proline biosynthesis, glutamate => proline (M00015)
- Methionine biosynthesis, aspartate => homoserine => methionine (M00017)
- Threonine biosynthesis, aspartate => homoserine => threonine (M00018)
- Coenzyme A biosynthesis, pantothenate => CoA (M00120)
- Galactose degradation, Leloir pathway, galactose => alpha-D-glucose-1P (M00632)
- UDP-Gal biosynthesis, Gal => UDP-Gal (M00554)
- Dissimilatory nitrate reduction, nitrate => ammonia (M00530)
- Isoleucine biosynthesis, threonine => 2-oxobutanoate => isoleucine (M00570)
- F-type ATPase, prokaryotes and chloroplasts (M00157)
- Leucine biosynthesis, 2-oxoisovalerate => 2-oxoisocaproate (M00432)
- Fatty acid biosynthesis, elongation (M00083)
- Pyruvate oxidation, pyruvate => acetyl-CoA (M00307)
- Phosphatidylethanolamine (PE) biosynthesis, PA => PS => PE (M00093)
- Heme biosynthesis, archaea, siroheme => heme (M00847)
- dTDP-L-Rha biosynthesis, Glc-1P => dTDP-L-Rha (M00793)
- Glycogen biosynthesis, glucose-1P => glycogen/starch (M00854)
- UDP-GlcNAc biosynthesis, prokaryotes, Fru-6P => UDP-GlcNAc (M00909)
- Thiamine salvage pathway, HMP/HET => TMP (M00899)
- Cobalamin biosynthesis, anaerobic, uroporphyrinogen III => sirohydrochlorin => cobyrinate a,c-diamide (M00924)
- UDP-MurNAc biosynthesis, Fru-6P => UDP-MurNAc (M00995)
- GDP-L-Fuc biosynthesis, GDP-Man => GDP-L-Fuc (M01016)
- PreQ1 biosynthesis, GTP => 7-Aminomethyl-7-deazaguanine (M00988)
- GDP-D-Rha4N biosynthesis, Fru-6P => GDP-D-Rha4N (M01006)
- GDP-Man biosynthesis, Man => GDP-Man (M01015)
- GDP-Man biosynthesis, Fru-6P => GDP-Man (M01000)

Related pathways
- Glycolysis / Gluconeogenesis; Citrate cycle (TCA cycle); Pentose phosphate pathway; Pentose and glucuronate interconversions; Fructose and mannose metabolism; Galactose metabolism; Ascorbate and aldarate metabolism; Fatty acid biosynthesis; Ubiquinone and other terpenoid-quinone biosynthesis; Oxidative phosphorylation; Arginine biosynthesis; Purine metabolism; Pyrimidine metabolism; Alanine, aspartate and glutamate metabolism; Glycine, serine and threonine metabolism; Monobactam biosynthesis; Cysteine and methionine metabolism; Valine, leucine and isoleucine degradation; Valine, leucine and isoleucine biosynthesis; Lysine biosynthesis; Arginine and proline metabolism; Carbapenem biosynthesis; Histidine metabolism; Tyrosine metabolism; Phenylalanine metabolism; Phenylalanine, tyrosine and tryptophan biosynthesis; Novobiocin biosynthesis; Phosphonate and phosphinate metabolism; Selenocompound metabolism; Cyanoamino acid metabolism; D-Amino acid metabolism; Glutathione metabolism; Starch and sucrose metabolism; Other glycan degradation; Amino sugar and nucleotide sugar metabolism; Streptomycin biosynthesis; Polyketide sugar unit biosynthesis; Acarbose and validamycin biosynthesis; Lipopolysaccharide biosynthesis; O-Antigen nucleotide sugar biosynthesis; O-Antigen repeat unit biosynthesis; Exopolysaccharide biosynthesis; Peptidoglycan biosynthesis; Teichoic acid biosynthesis; Glycerolipid metabolism; Inositol phosphate metabolism; Glycerophospholipid metabolism; Sphingolipid metabolism; Pyruvate metabolism; Aminobenzoate degradation; Glyoxylate and dicarboxylate metabolism; Propanoate metabolism; Butanoate metabolism; C5-Branched dibasic acid metabolism; One carbon pool by folate; Methane metabolism; Carbon fixation by Calvin cycle; Other carbon fixation pathways; Thiamine metabolism; Riboflavin metabolism; Vitamin B6 metabolism; Nicotinate and nicotinamide metabolism; Pantothenate and CoA biosynthesis; Biotin metabolism; Folate biosynthesis; Porphyrin metabolism; Terpenoid backbone biosynthesis; Nitrogen metabolism; Sulfur metabolism; Biosynthesis of various antibiotics
